Phenylalanine, tyrosine and tryptophan biosynthesis in Salmonella newport (strain SL254)
Subsystem of Path2Models BMID000000140772, a genome-scale metabolic model of Salmonella newport (strain SL254). It holds 34 reactions and 46 genes.
The model assigns no subsystems; reactions are grouped by the KEGG pathway of their KEGG reaction, so a group may be only a fragment of its pathway. Arrows are two-way because the pipeline did not curate directions.

1. L-tyrosine:2-oxoglutarate aminotransferase, EC 2.6.1.1, 2.6.1.5, 2.6.1.57, 2.6.1.9
   2-oxoglutarate + L-tyrosine zwitterion <=> 3-(4-hydroxyphenyl)pyruvate + L-glutamate  (intracellular)
   Genes: SNSL254_A1031 or SNSL254_A2252 or SNSL254_A4592

2. Prephenate:NAD+ oxidoreductase(decarboxylating), EC 1.3.1.12, 1.3.1.43, 1.3.1.52
   prephenate + NAD(+) <=> NADH(2-) + CO(2) + 3-(4-hydroxyphenyl)pyruvate  (intracellular)
   Genes: SNSL254_A2882 or MetaCyc_GH9O_3372_MONOMER

3. Prephenate:NADP+ oxidoreductase(decarboxylating), EC 1.3.1.13, 1.3.1.43
   CO(2) + 3-(4-hydroxyphenyl)pyruvate + NADPH <=> NADP(+) + prephenate  (intracellular)
   Genes: SNSL254_A2882 or MetaCyc_GH9O_3372_MONOMER

4. Shikimate:NADP+ 3-oxidoreductase, EC 1.1.1.25, 1.1.1.282
   H(+) + NADPH + 3-Dehydroshikimate <=> NADP(+) + shikimate  (intracellular)
   Genes: SNSL254_A1471 or SNSL254_A3670 or SNSL254_A4140 or MetaCyc_GH9O_1971_MONOMER or MetaCyc_GH9O_4233_MONOMER or MetaCyc_GH9O_4790_MONOMER

5. L-quinate:NADP+ 3-oxidoreductase, EC 1.1.1.282
   H(+) + (-)-3-dehydroquinate + NADPH <=> (-)-quinate + NADP(+)  (intracellular)
   Genes: SNSL254_A1471 or MetaCyc_GH9O_1971_MONOMER

6. L-quinate:NAD+ 3-oxidoreductase, EC 1.1.1.24, 1.1.1.282
   H(+) + NADH(2-) + (-)-3-dehydroquinate <=> (-)-quinate + NAD(+)  (intracellular)
   Genes: SNSL254_A1471

7. shikimate:NAD+ 3-oxidoreductase, EC 1.1.1.-, 1.1.1.25, 1.1.1.282
   H(+) + NADH(2-) + 3-Dehydroshikimate <=> shikimate + NAD(+)  (intracellular)
   Genes: SNSL254_A1471 or SNSL254_A3670 or SNSL254_A4140

8. L-phenylalanine:NAD+ oxidoreductase (deaminating), EC 1.4.1.20, 1.4.1.9
   H2O + NAD(+) + L-phenylalanine <=> H(+) + NADH(2-) + NH4(+) + keto-phenylpyruvate  (intracellular)
   Genes: SNSL254_A1031 or SNSL254_A2252 or SNSL254_A4592

9. chorismate pyruvate-lyase (amino-accepting; anthranilate-forming), EC 4.1.3.27
   H(+) + anthranilate + H2O + pyruvate <=> NH4(+) + chorismate(2-)  (intracellular)
   Genes: SNSL254_A1850 or SNSL254_A1851

10. 5-O-(1-Carboxyvinyl)-3-phosphoshikimate phosphate-lyase (chorismate-forming), EC 4.2.3.5
   chorismate(2-) + phosphate <=> 5-O-(1-carboxylatovinyl)-3-phosphonatoshikimate  (intracellular)
   Genes: SNSL254_A2573 or MetaCyc_GH9O_584_MONOMER

11. Phosphoenolpyruvate:3-phosphoshikimate 5-O-(1-carboxyvinyl)-transferase, EC 2.5.1.19
   3-phosphoshikimate + phosphoenolpyruvate <=> 5-O-(1-carboxylatovinyl)-3-phosphonatoshikimate + phosphate  (intracellular)
   Genes: SNSL254_A1011 or MetaCyc_GH9O_2535_MONOMER

12. Chorismate pyruvate-lyase (amino-accepting), EC 4.1.3.27
   H(+) + anthranilate + pyruvate + L-glutamate <=> chorismate(2-) + L-glutamine zwitterion  (intracellular)
   Genes: SNSL254_A1850 or SNSL254_A1851 or MetaCyc_GH9O_1519_MONOMER or MetaCyc_GH9O_5205_MONOMER

13. Chorismate pyruvatemutase, EC 5.4.99.5
   chorismate(2-) <=> prephenate  (intracellular)
   Genes: SNSL254_A1374 or SNSL254_A2880 or SNSL254_A2882 or MetaCyc_GH9O_2086_MONOMER or MetaCyc_GH9O_3370_MONOMER or MetaCyc_GH9O_3372_MONOMER

14. prephenate hydro-lyase (decarboxylating; phenylpyruvate-forming), EC 1.3.1.12, 4.2.1.51, 4.2.1.91
   H(+) + prephenate <=> CO(2) + H2O + keto-phenylpyruvate  (intracellular)
   Genes: SNSL254_A2880 or MetaCyc_GH9O_3370_MONOMER

15. 1-(2-Carboxyphenylamino)-1-deoxy-D-ribulose-5-phosphate carboxy-lyase(cyclizing), EC 4.1.1.48
   H(+) + 1-(2-carboxylatophenylamino)-1-deoxy-D-ribulose 5-phosphate(3-) <=> CO(2) + H2O + (1S,2R)-1-C-(indol-3-yl)glycerol 3-phosphate(2-)  (intracellular)
   Genes: SNSL254_A1852 or MetaCyc_GH9O_1517_MONOMER

16. L-serine hydro-lyase [adding 1-C-(indol-3-yl)glycerol 3-phosphate; L-tryptophan and glyceraldehyde-3-phosphate-forming], EC 4.2.1.20
   H2O + D-glyceraldehyde 3-phosphate + L-tryptophan zwitterion <=> L-serine + (1S,2R)-1-C-(indol-3-yl)glycerol 3-phosphate(2-)  (intracellular)
   Genes: SNSL254_A1853 or SNSL254_A1854 or MetaCyc_GH9O_1516_MONOMER

17. (1S,2R)-1-C-(indol-3-yl)glycerol 3-phosphate D-glyceraldehyde-3-phosphate-lyase, EC 4.1.2.8, 4.2.1.20
   indole + D-glyceraldehyde 3-phosphate <=> (1S,2R)-1-C-(indol-3-yl)glycerol 3-phosphate(2-)  (intracellular)
   Genes: SNSL254_A1854 or MetaCyc_GH9O_1515_MONOMER or MetaCyc_GH9O_1516_MONOMER

18. L-serine hydro-lyase (adding indole; L-tryptophan-forming), EC 4.2.1.122, 4.2.1.20
   H2O + L-tryptophan zwitterion <=> indole + L-serine  (intracellular)
   Genes: SNSL254_A1853 or SNSL254_A1854 or MetaCyc_GH9O_1516_MONOMER

19. L-arogenate hydro-lyase (decarboxylating; L-phenylalanine-forming), EC 4.2.1.51, 4.2.1.91
   H(+) + L-arogenate(1-) <=> CO(2) + H2O + L-phenylalanine  (intracellular)
   Genes: SNSL254_A2880

20. L-Phenylalanine:2-oxoglutarate aminotransferase, EC 2.6.1.1, 2.6.1.24, 2.6.1.42, 2.6.1.5, 2.6.1.57, 2.6.1.58, 2.6.1.60, 2.6.1.7, 2.6.1.9
   2-oxoglutarate + L-phenylalanine <=> keto-phenylpyruvate + L-glutamate  (intracellular)
   Genes: SNSL254_A4592 or SNSL254_A2252 or SNSL254_A1031 or MetaCyc_GH9O_2512_MONOMER or MetaCyc_GH9O_5222_MONOMER

21. L-Phenylalanine:oxygen oxidoreductase (deaminating), EC 1.4.3.2
   H2O + dioxygen + L-phenylalanine <=> NH4(+) + keto-phenylpyruvate + hydrogen peroxide  (intracellular)
   Genes: SNSL254_A1031 or SNSL254_A2252 or SNSL254_A4592

22. L-Tyrosine:oxygen oxidoreductase (deaminating), EC 1.4.3.2
   H(+) + H2O + dioxygen + L-tyrosine zwitterion <=> H(+) + NH4(+) + 3-(4-hydroxyphenyl)pyruvate + hydrogen peroxide  (intracellular)
   Genes: SNSL254_A1031 or SNSL254_A2252 or SNSL254_A4592

23. L-tyrosine:pyruvate aminotransferase, EC 2.6.1.58
   pyruvate + L-tyrosine zwitterion <=> 3-(4-hydroxyphenyl)pyruvate + L-alanine zwitterion  (intracellular)
   Genes: SNSL254_A1031 or SNSL254_A2252 or SNSL254_A4592

24. L-phenylalanine:pyruvate aminotransferase, EC 2.6.1.58
   pyruvate + L-phenylalanine <=> keto-phenylpyruvate + L-alanine zwitterion  (intracellular)
   Genes: SNSL254_A1031 or SNSL254_A2252 or SNSL254_A4592

25. L-arogenate:2-oxoglutarate aminotransferase, EC 2.6.1.57, 2.6.1.78
   oxaloacetate + L-arogenate(1-) <=> L-aspartate(1-) + prephenate  (intracellular)
   Genes: SNSL254_A4592

26. ATP:shikimate 3-phosphotransferase, EC 2.7.1.71
   H(+) + 3-phosphoshikimate + ADP <=> ATP + shikimate  (intracellular)
   Genes: SNSL254_A0431 or SNSL254_A3759 or MetaCyc_GH9O_3195_MONOMER

27. Shikimate:pyrroloquinoline-quinone 3-oxidoreductase, EC 1.1.5.8, 1.1.99.25
   3-Dehydroshikimate + pyrroloquinoline quinol(3-) <=> pyrroloquinoline quinone + shikimate  (intracellular)
   Genes: SNSL254_A1471 or SNSL254_A3670 or SNSL254_A4140

28. Phosphoenolpyruvate:D-erythrose-4-phosphate C-(1-carboxyvinyl)transferase (phosphate hydrolysing, 2-carboxy-2-oxoethyl-forming), EC 2.5.1.54, 4.1.2.15
   H2O + D-erythrose 4-phosphate(2-) + phosphoenolpyruvate <=> 7-phospho-2-dehydro-3-deoxy-D-arabino-heptonate + phosphate  (intracellular)
   Genes: SNSL254_A0824 or SNSL254_A1458 or SNSL254_A2883 or MetaCyc_GH9O_1986_MONOMER or MetaCyc_GH9O_2760_MONOMER or MetaCyc_GH9O_3373_MONOMER

29. 2-Dehydro-3-deoxy-D-arabino-heptonate 7-phosphate phosphate-lyase (cyclyzing), EC 4.2.3.4, 4.6.1.3
   (-)-3-dehydroquinate + phosphate <=> 7-phospho-2-dehydro-3-deoxy-D-arabino-heptonate  (intracellular)
   Genes: SNSL254_A3758 or MetaCyc_GH9O_4327_MONOMER

30. N-(5-Phospho-D-ribosyl)anthranilate:pyrophosphate phosphoribosyl-transferase, EC 2.4.2.18
   anthranilate + 5-phosphoribosyl diphosphate <=> diphosphate(3-) + N-(5-phosphonato-beta-D-ribosyl)anthranilate  (intracellular)
   Genes: SNSL254_A1851 or MetaCyc_GH9O_1518_MONOMER

31. N-(5-Phospho-beta-D-ribosyl)anthranilate ketol-isomerase, EC 5.3.1.24
   N-(5-phosphonato-beta-D-ribosyl)anthranilate <=> 1-(2-carboxylatophenylamino)-1-deoxy-D-ribulose 5-phosphate(3-)  (intracellular)
   Genes: SNSL254_A1852 or MetaCyc_GH9O_1517_MONOMER

32. 3-Dehydroquinate hydro-lyase, EC 4.2.1.10
   H2O + 3-Dehydroshikimate <=> (-)-3-dehydroquinate  (intracellular)
   Genes: SNSL254_A1470 or MetaCyc_GH9O_1972_MONOMER

33. 3-dehydroshikimate hydro-lyase, EC 4.2.1.118
   3-Dehydroshikimate <=> H2O + 3,4-dihydroxybenzoate  (intracellular)

34. 2-oxopropanal:D-fructose 1,6-bisphosphate glycerone-phosphotransferase, EC 2.2.1.11
   methylglyoxal + D-fructofuranose 1,6-bisphosphate(4-) <=> 1-deoxy-D-threo-hexo-2,5-diulose 6-phosphate + D-glyceraldehyde 3-phosphate  (intracellular)
   Genes: MetaCyc_GH9O_4688_MONOMER